glutathione-peroxide redox reactions in an organism or community that the file does not name
Subsystem of L_lactis_310 (DriesClose/Validation-PaRMMoSaHN), a genome-scale metabolic model of an organism or community that the file does not name. It holds 5 reactions and 4 genes.

1. glutathione:NAD+ oxidoreductase (rxn00070_c0), EC 1.8.1.7, 1.6.4.2
   NAD + 2 GSH ⇌ H+ + NADH + Oxidized glutathione  (cytosol)
   Genes: MAHDIM_00650 or MAHDIM_04955 or MAHDIM_11785

2. glutathione:NADP+ oxidoreductase (rxn00086_c0), EC 1.8.1.7, 1.6.4.2
   2 GSH + NADP ⇌ H+ + Oxidized glutathione + NADPH  (cytosol)
   Genes: MAHDIM_00650 or MAHDIM_04955 or MAHDIM_11785

3. Glutathione:hydrogen-peroxide oxidoreductase (rxn00205_c0), EC 1.11.1.9
   2 GSH + H2O2 → 2 H2O + Oxidized glutathione  (cytosol)
   Genes: MAHDIM_07730

4. Glutathione: 5-HPETE oxidoreductase (rxn04840_c0), EC 1.11.1.9
   2 GSH + 5(S)-HPETE → H2O + Oxidized glutathione + 5-HETE  (cytosol)
   Genes: MAHDIM_07730

5. Glutathione: 15-HPETE oxidoreductase (rxn04841_c0), EC 1.11.1.9
   2 GSH + 15(S)-HPETE → H2O + Oxidized glutathione + 15(S)-HETE  (cytosol)
   Genes: MAHDIM_07730